Organism: Homo sapiens
Category: Metabolic

Description:
A triglyceride (TG, triacylglycerol, TAG, or triacylglyceride) is an ester derived from glycerol and three fatty acids. Triglycerides are the main constituents of body fat in humans and other animals, as well as vegetable fat. They are also present in the blood to enable the bidirectional transference of adipose fat and blood glucose from the liver, and are a major component of human skin oils. (Wikipedia) De novo biosynthesis of triglycerides is also known as the phosphatidic acid pathway, and it is mainly associated with the liver and adipose tissue. All membrane-localized enzymes are coloured dark green in the image. First, dihydroxyacetone phosphate (or glycerone phosphate) from glycolysis is used by the cytosolic enzyme glycerol-3-phosphate dehydrogenase [NAD(+)] to synthesize sn-glycerol 3-phosphate. Second, the mitochondrial outer membrane enzyme glycerol-3-phosphate acyltransferase esterifies an acyl-group to the sn-1 position of sn-glycerol 3-phosphate to form 1-acyl-sn-glycerol 3-phosphate (lysophosphatidic acid or LPA). The next three steps are localized to the endoplasmic reticulum membrane. The enzyme 1-acyl-sn-glycerol-3-phosphate acyltransferase converts LPA into phosphatidic acid (1,2-diacyl-sn-glycerol 3-phosphate) by esterifying an acyl-group to the sn-2 position of the glycerol backbone. Next, magnesium-dependent phosphatidate phosphatase catalyzes the conversion of phosphatidic acid into diacylglycerol. Last, the enzyme diacylglycerol O-acyltransferase synthesizes triacylglycerol from diacylglycerol and a fatty acyl-CoA.

Proteins:
Glycerol-3-phosphate acyltransferase 1, mitochondrial (GPAM, Q9HCL2); Glycerol-3-phosphate dehydrogenase [NAD(+)], cytoplasmic (GPD1, P21695); 1-acyl-sn-glycerol-3-phosphate acyltransferase alpha (AGPAT1, Q99943); Diacylglycerol O-acyltransferase 1 (DGAT1, O75907); Phosphatidate phosphatase LPIN1 (LPIN1, Q14693)

Metabolites:
Coenzyme A; DG(20:3(8Z,11Z,14Z)/18:0/0:0); Dihomo-gamma-Linolenoyl-CoA; Dihydroxyacetone phosphate; Glycerol 3-phosphate; Hydrogen Ion; LPA(20:3(8Z,11Z,14Z)/0:0); NAD; NADH; PA(20:3(8Z,11Z,14Z)/18:0); Phosphate; Stearidonoyl-CoA; Stearoyl-CoA; TG(20:3(8Z,11Z,14Z)/18:0/18:4(6Z,9Z,12Z,15Z)); Water

Reactions and transport:
1. NADH + Dihydroxyacetone phosphate + Hydrogen Ion => NAD + Glycerol 3-phosphate; enzyme: Glycerol-3-phosphate dehydrogenase [NAD(+)], cytoplasmic (GPD1)
2. Dihomo-gamma-Linolenoyl-CoA + Glycerol 3-phosphate => Coenzyme A + LPA(20:3(8Z,11Z,14Z)/0:0); enzyme: Glycerol-3-phosphate acyltransferase 1, mitochondrial (GPAM)
3. Stearoyl-CoA + LPA(20:3(8Z,11Z,14Z)/0:0) => Coenzyme A + PA(20:3(8Z,11Z,14Z)/18:0); enzyme: 1-acyl-sn-glycerol-3-phosphate acyltransferase alpha (AGPAT1)
4. Water + PA(20:3(8Z,11Z,14Z)/18:0) => DG(20:3(8Z,11Z,14Z)/18:0/0:0) + Phosphate; enzyme: Phosphatidate phosphatase LPIN1 (LPIN1)
5. DG(20:3(8Z,11Z,14Z)/18:0/0:0) + Stearidonoyl-CoA => Coenzyme A + TG(20:3(8Z,11Z,14Z)/18:0/18:4(6Z,9Z,12Z,15Z)); enzyme: Diacylglycerol O-acyltransferase 1 (DGAT1)

Linked pathways:
Glycolysis via Dihydroxyacetone phosphate

References:
PMID 18238778, PMID 21873652, PMID 16214399, PMID 8944226, PMID 24549054, PMID 7772607, PMID 14702039, PMID 17974005

Pathway: De Novo Triacylglycerol Biosynthesis TG(20:3(8Z,11Z,14Z)/18:0/18:4(6Z,9Z,12Z,15Z)) (SMP0035000, PW035902)